One subsystem of blankName (saracardoso/Metabolic_Models), a genome-scale metabolic model of Homo sapiens: 39 reactions and 38 genes.

- H+ + linoleoyl-CoA + NADPH + O2 → gamma-linolenoyl-CoA + 2 H2O + NADP+ in the cytosol. MAR02368 (EC 1.14.19.3), encoded by FADS2 or FADS1 or FADS3. KEGG R03814; MetaNetX MNXR108447. Closed in the default model.
- gamma-linolenoyl-CoA + H+ + malonyl-CoA → 3-oxo-dihomo-gamma-linolenoyl-CoA + CO2 + CoA in the cytosol. MAR02371 (EC 2.3.1.199), encoded by ELOVL5 or ELOVL1 or ELOVL4 or ELOVL3 or ELOVL7 or ELOVL6 or ELOVL2. PMID 10970790, 10970790. MetaNetX MNXR103788.
- 3-oxo-dihomo-gamma-linolenoyl-CoA + H+ + NADPH → 3(S)-hydroxy-dihomo-gamma-linolenoyl-CoA + NADP+ in the cytosol. MAR02374, no gene assigned.
- 3(S)-hydroxy-dihomo-gamma-linolenoyl-CoA → H2O + trans-2-cis,cis,cis-8,11,14-eicosatetraenoyl-CoA in the cytosol. MAR02376, no gene assigned.
- H+ + NADPH + trans-2-cis,cis,cis-8,11,14-eicosatetraenoyl-CoA → dihomo-gamma-linolenoyl-CoA + NADP+ in the cytosol. MAR02378 (EC 1.3.1.93), encoded by TECR or TECRL. PMID 10970790, 10970790. MetaNetX MNXR103789.
- dihomo-gamma-linolenoyl-CoA + H+ + NADPH + O2 → arachidonyl-CoA + 2 H2O + NADP+ in the cytosol. MAR02380 (EC 1.14.19.-), encoded by FADS2 or FADS1 or FADS3. Closed in the default model.
- arachidonyl-CoA + H+ + malonyl-CoA → 3-oxo-docosa-7,10,13,16-all-cis-tetraenoyl-CoA + CO2 + CoA in the cytosol. MAR02383 (EC 2.3.1.199), encoded by ELOVL5 or ELOVL1 or ELOVL4 or ELOVL3 or ELOVL7 or ELOVL6 or ELOVL2. PMID 10970790, 10970790. MetaNetX MNXR103807, MNXR119827.
- 3-oxo-docosa-7,10,13,16-all-cis-tetraenoyl-CoA + H+ + NADPH → 3(S)-hydroxy-docosa-7,10,13,16-all-cis-tetraenoyl-CoA + NADP+ in the cytosol. MAR02387 (EC 1.1.1.330), encoded by HSD17B12. PMID 10970790, 10970790. MetaNetX MNXR103808.
- 3(S)-hydroxy-docosa-7,10,13,16-all-cis-tetraenoyl-CoA → (2E,7Z,10Z,13Z,16Z)-docosapentaenoyl-CoA + H2O in the cytosol. MAR02389 (EC 4.2.1.134), encoded by HACD3 or HIGD2A or HACD1 or HACD4 or HACD2. PMID 10970790, 10970790. MetaNetX MNXR103809.
- (2E,7Z,10Z,13Z,16Z)-docosapentaenoyl-CoA + H+ + NADPH → (7Z,10Z,13Z,16Z)-docosatetraenoyl-CoA + NADP+ in the cytosol. MAR02391, no gene assigned. Rhea 39332, 39331.
- (7Z,10Z,13Z,16Z)-docosatetraenoyl-CoA + H+ + NADPH + O2 → (4Z,7Z,10Z,13Z,16Z)-docosapentaenoyl-CoA + 2 H2O + NADP+ in the cytosol. MAR02393, no gene assigned. Closed in the default model.
- (7Z,10Z,13Z,16Z)-docosatetraenoyl-CoA + H+ + malonyl-CoA → 3-oxo-tetracosa-9,12,15,18-all-cis-tetraenoyl-CoA + CO2 + CoA in the cytosol. MAR02395 (EC 2.3.1.199), encoded by ELOVL5 or ELOVL1 or ELOVL4 or ELOVL3 or ELOVL7 or ELOVL6 or ELOVL2.
- 3-oxo-tetracosa-9,12,15,18-all-cis-tetraenoyl-CoA + H+ + NADPH → 3(S)-hydroxy-tetracosa-12,15,18,21-all-cis-tetraenoyl-CoA + NADP+ in the cytosol. MAR02397 (EC 1.1.1.330), encoded by HSD17B12. PMID 10970790, 10970790. MetaNetX MNXR103810.
- 3(S)-hydroxy-tetracosa-12,15,18,21-all-cis-tetraenoyl-CoA → 2-trans-9,12,15,18-all-cis-tetracosapentaenoyl-CoA + H2O in the cytosol. MAR02399 (EC 4.2.1.134), encoded by HACD3 or HIGD2A or HACD1 or HACD4 or HACD2. PMID 10970790, 10970790. MetaNetX MNXR103811.
- 2-trans-9,12,15,18-all-cis-tetracosapentaenoyl-CoA + H+ + NADPH → (9Z,12Z,15Z,18Z)-tetracosatetraenoyl-CoA + NADP+ in the cytosol. MAR02401 (EC 1.3.1.93), encoded by TECR or TECRL. PMID 10970790, 10970790. MetaNetX MNXR103806.
- (9Z,12Z,15Z,18Z)-tetracosatetraenoyl-CoA + H+ + NADPH + O2 → (6Z,9Z,12Z,15Z,18Z)-tetracosapentaenoyl-CoA + 2 H2O + NADP+ in the cytosol. MAR02403, no gene assigned.
- dihomo-gamma-linolenoyl-CoA + H+ + malonyl-CoA → 3-oxo-docosa-cis,cis,cis-10,13,16-trienoyl-CoA + CO2 + CoA in the cytosol. MAR02415 (EC 2.3.1.199), encoded by ELOVL5 or ELOVL1 or ELOVL4 or ELOVL3 or ELOVL7 or ELOVL6 or ELOVL2. PMID 10970790, 10970790. MetaNetX MNXR103816.
- 3-oxo-docosa-cis,cis,cis-10,13,16-trienoyl-CoA + H+ + NADPH → 3(S)-hydroxy-10,13,16-all-cis-docosatrienoyl-CoA + NADP+ in the cytosol. MAR02417 (EC 1.1.1.330), encoded by HSD17B12. PMID 10970790, 10970790. MetaNetX MNXR103817.
- 3(S)-hydroxy-10,13,16-all-cis-docosatrienoyl-CoA → H2O + trans,cis,cis,cis-2,10,13,16-docosatetraenoyl-CoA in the cytosol. MAR02419 (EC 4.2.1.134), encoded by HACD3 or HIGD2A or HACD1 or HACD4 or HACD2. PMID 10970790, 10970790. MetaNetX MNXR103818.
- H+ + NADPH + trans,cis,cis,cis-2,10,13,16-docosatetraenoyl-CoA → 10,13,16-docosatrienoyl-CoA + NADP+ in the cytosol. MAR02421 (EC 1.3.1.93), encoded by TECR or TECRL. PMID 10970790, 10970790. MetaNetX MNXR103819.
- (6Z,9Z,12Z,15Z,18Z)-tetracosapentaenoyl-CoA + O2 → H2O2 + trans-2-all-cis-6,9,12,15,18-tetracosahexaenoyl-CoA in the peroxisome. MAR02408 (EC 1.3.3.6), encoded by ACOX3 or ACOX1. PMID 11734209, 11734209.
- H2O + trans-2-all-cis-6,9,12,15,18-tetracosahexaenoyl-CoA → 3(S)-hydroxy-tetracosa-6,9,12,15,18-all-cis-pentaenoyl-CoA in the peroxisome. MAR02409 (EC 4.2.1.17), encoded by HADHA and EHHADH and ECI1 and ECI2. PMID 11734209, 11734209.
- 3(S)-hydroxy-tetracosa-6,9,12,15,18-all-cis-pentaenoyl-CoA + NAD+ → 3-oxo-all-cis-6,9,12,15,18-tetracosapentaenoyl-CoA + H+ + NADH in the peroxisome. MAR02410 (EC 1.1.1.35, 1.1.1.211), encoded by ACAA1 and EHHADH and HSD17B4. PMID 11734209, 11734209.
- 3-oxo-all-cis-6,9,12,15,18-tetracosapentaenoyl-CoA + CoA → (4Z,7Z,10Z,13Z,16Z)-docosapentaenoyl-CoA + acetyl-CoA in the peroxisome. MAR02411 (EC 2.3.1.16), encoded by ACAA1 and MYO5B. PMID 11734209, 11734209. KEGG R07953.
- H+ + linoleoyl-CoA + malonyl-CoA → 3-oxoeicosa-cis,cis-11,14-dienoyl-CoA + CO2 + CoA in the cytosol. MAR02423 (EC 2.3.1.199), encoded by ELOVL5 or ELOVL1 or ELOVL4 or ELOVL3 or ELOVL7 or ELOVL6 or ELOVL2. PMID 10970790, 10970790. MetaNetX MNXR103812.
- 3-oxoeicosa-cis,cis-11,14-dienoyl-CoA + H+ + NADPH → (3S)-hydroxy-eicosa-cis,cis-11,14-dienoyl-CoA + NADP+ in the cytosol. MAR02426 (EC 1.1.1.330), encoded by HSD17B12. PMID 10970790, 10970790. MetaNetX MNXR103813.
- (3S)-hydroxy-eicosa-cis,cis-11,14-dienoyl-CoA → H2O + trans,cis,cis-2,11,14-eicosatrienoyl-CoA in the cytosol. MAR02428 (EC 4.2.1.134), encoded by HACD3 or HIGD2A or HACD1 or HACD4 or HACD2. PMID 10970790, 10970790. MetaNetX MNXR103814.
- H+ + NADPH + trans,cis,cis-2,11,14-eicosatrienoyl-CoA → (11Z,14Z)-eicosadienoyl-CoA + NADP+ in the cytosol. MAR02430 (EC 1.3.1.93), encoded by TECR or TECRL. PMID 10970790, 10970790. MetaNetX MNXR103815.
- (11Z,14Z)-eicosadienoyl-CoA + H+ + malonyl-CoA → 3-oxodocasa-cis,cis-13,16-dienoyl-CoA + CO2 + CoA in the cytosol. MAR02433 (EC 2.3.1.199), encoded by ELOVL5 or ELOVL1 or ELOVL4 or ELOVL3 or ELOVL7 or ELOVL6 or ELOVL2. PMID 10970790, 10970790. MetaNetX MNXR103812.
- 3-oxodocasa-cis,cis-13,16-dienoyl-CoA + H+ + NADPH → (3S)-hydroxy-docasa-cis,cis-13,16-dienoyl-CoA + NADP+ in the cytosol. MAR02434 (EC 1.1.1.330), encoded by HSD17B12. PMID 10970790, 10970790. MetaNetX MNXR103813.
- (3S)-hydroxy-docasa-cis,cis-13,16-dienoyl-CoA → H2O + trans,cis,cis-2,13,16-docasatrienoyl-CoA in the cytosol. MAR02435 (EC 4.2.1.134), encoded by HACD3 or HIGD2A or HACD1 or HACD4 or HACD2. PMID 10970790, 10970790. MetaNetX MNXR103814.
- H+ + NADPH + trans,cis,cis-2,13,16-docasatrienoyl-CoA → (13Z,16Z)-docosadienoyl-CoA + NADP+ in the cytosol. MAR02436 (EC 1.3.1.93), encoded by TECR or TECRL. PMID 10970790, 10970790. MetaNetX MNXR103815.
- FAD + gamma-linolenoyl-CoA → (2E,6Z,9Z,12Z)-octadecatetraenoyl-CoA + FADH2 in the mitochondria. MAR03452 (EC 1.3.8.7, 1.3.8.8, 1.3.8.9, 1.3.99.-), encoded by ACADVL or ACADL or ACADM or ACAD9. PMID 10407780, 7775433.
- (2E,6Z,9Z,12Z)-octadecatetraenoyl-CoA + H2O → 3(S)-hydroxy-(6Z,9Z,12Z)-octadecatrienoyl-CoA in the mitochondria. MAR03453 (EC 4.2.1.17), encoded by HADHA and EHHADH and ECHS1. PMID 10407780, 7775433.
- 3(S)-hydroxy-(6Z,9Z,12Z)-octadecatrienoyl-CoA + NAD+ ⇌ 3-oxo-(6Z,9Z,12Z)-octadecatrienoyl-CoA + H+ + NADH in the mitochondria. MAR03454 (EC 1.1.1.35, 1.1.1.211), encoded by HSD17B10 and HADHA and HADH. PMID 10407780, 7775433.
- (4Z,7Z,10Z)-hexadecatrienoyl-CoA + acetyl-CoA ⇌ 3-oxo-(6Z,9Z,12Z)-octadecatrienoyl-CoA + CoA in the mitochondria. MAR03455 (EC 2.3.1.16, 1.1.1.211), encoded by HADHA and HADHB and ACAA2. PMID 10407780, 7775433.
- (4Z,7Z,10Z)-hexadecatrienoyl-CoA + O2 → (2E,4Z,7Z,10Z)-hexadecatetraenoyl-CoA + H2O2 in the mitochondria. MAR03456 (EC 1.3.8.7, 1.3.8.8, 1.3.8.9, 1.3.99.-), encoded by ACADVL or ACADL or ACADM or ACAD9. PMID 10407780, 7775433.
- (2E,4Z,7Z,10Z)-hexadecatetraenoyl-CoA + H+ + NADPH ⇌ (3Z,7Z,10Z)-hexadecatrienoyl-CoA + NADP+ in the mitochondria. MAR03457 (EC 1.3.1.34), encoded by DECR1 or DECR2. PMID 10407780, 7775433.
- (3Z,7Z,10Z)-hexadecatrienoyl-CoA → trans,cis,cis-2,7,10-hexadecatrienoyl-CoA in the mitochondria. MAR03458 (EC 5.3.3.8), encoded by ECI1 or ECI2. PMID 10407780, 7775433.

Genes: FADS2, FADS1, FADS3, ELOVL5, ELOVL1, ELOVL4, ELOVL3, ELOVL7, ELOVL6, ELOVL2, TECR, TECRL, HSD17B12, HACD3, HIGD2A, HACD1, HACD4, HACD2, ACOX3, ACOX1, HADHA, EHHADH, ECI1, ECI2, ACAA1, HSD17B4, MYO5B, ACADVL, ACADL, ACADM, ACAD9, ECHS1, HSD17B10, HADH, HADHB, ACAA2, DECR1, DECR2

Subsystem: Omega-6 fatty acid metabolism